Pathway: Metabolic pathways - Myotis daubentonii (Daubenton's bat) (part 10 of 13)
KEGG pathway mdt01100
Organism: Myotis daubentonii (Daubenton's bat) (Eukaryotes > Animals > Mammals > Chiroptera)
Genes are placed on KEGG's reference pathway by orthology. The organism may not use every step.

Further reactions:
  Tetrahydrobiopterin <=> 4a-Hydroxytetrahydrobiopterin. L-Phenylalanine + Tetrahydrobiopterin + Oxygen <=> L-Tyrosine + 4a-Hydroxytetrahydrobiopterin (R07211, EC 1.14.16.1). Catalysed by phenylalanine-4-hydroxylase: PAH.
  4a-Hydroxytetrahydrobiopterin <=> Dihydrobiopterin. 4a-Hydroxytetrahydrobiopterin <=> Dihydrobiopterin + H2O (R04734, EC 4.2.1.96). Catalysed by 4a-hydroxytetrahydrobiopterin dehydratase: PCBD1 (132214864), PCBD2 (132235663), 132236466.
  Tetrahydrobiopterin <=> 4a-Hydroxytetrahydrobiopterin. L-Tyrosine + Tetrahydrobiopterin + Oxygen <=> 3,4-Dihydroxy-L-phenylalanine + 4a-Hydroxytetrahydrobiopterin (R07212, EC 1.14.16.2). Catalysed by tyrosine 3-monooxygenase: TH.
  Tetrahydrobiopterin <=> 4a-Hydroxytetrahydrobiopterin. L-Tryptophan + Tetrahydrobiopterin + Oxygen <=> 5-Hydroxy-L-tryptophan + 4a-Hydroxytetrahydrobiopterin (R07213, EC 1.14.16.4). Catalysed by tryptophan 5-monooxygenase: TPH2, TPH1.
  6-(1'-Hydroxy-2'-oxopropyl)-tetrahydropterin <=> 6-Pyruvoyltetrahydropterin. 6-(1'-Hydroxy-2'-oxopropyl)-tetrahydropterin + NADP+ <=> 6-Pyruvoyltetrahydropterin + NADPH + H+ (R11763, EC 1.1.1.153, 1.1.1.213). Catalysed by sepiapterin reductase: SPR; aldo-keto reductase family 1 member C3: 132215226, 132215243.
  Tetrahydrobiopterin <=> 7,8-Dihydrobiopterin. Tetrahydrobiopterin + NADP+ <=> 7,8-Dihydrobiopterin + NADPH + H+ (R11765, EC 1.5.1.3). Catalysed by dihydrofolate reductase: DHFR.
  Naringenin <=> Naringenin 7-O-beta-D-glucoside. Naringenin 7-O-beta-D-glucoside + H2O <=> Naringenin + beta-D-Glucose (R13081, EC 3.2.1.21). Catalysed by beta-glucosidase: 132220790.
  N-Acetylneuraminate <=> N-Acetyl-D-mannosamine. N-Acetylneuraminate <=> N-Acetyl-D-mannosamine + Pyruvate (R01811, EC 4.1.3.3). Catalysed by N-acetylneuraminate lyase: NPL (132220419).
  Tyramine <=> 4-Hydroxyphenylacetaldehyde. Tyramine + H2O + Oxygen <=> 4-Hydroxyphenylacetaldehyde + Ammonia + Hydrogen peroxide (R02382, EC 1.4.3.21, 1.4.3.4). Catalysed by monoamine oxidase: MAOB, 132224370; primary-amine oxidase: AOC3, AOC2, 132218683.
  Very-long-chain acyl-CoA <=> Very-long-chain trans-2,3-dehydroacyl-CoA. Very-long-chain acyl-CoA + NADP+ <=> Very-long-chain trans-2,3-dehydroacyl-CoA + NADPH + H+ (R10828, EC 1.3.1.93). Catalysed by very-long-chain enoyl-CoA reductase: TECR (132234974).
  1,3-Diaminopropane <=> 3-Aminopropanal. 1,3-Diaminopropane + Oxygen + H2O <=> 3-Aminopropanal + Ammonia + Hydrogen peroxide (R03139, EC 1.4.3.21). Catalysed by primary-amine oxidase: AOC3, AOC2, 132218683.
  (S)-4-Hydroxymandelonitrile <=> Dhurrin. Dhurrin + H2O <=> (S)-4-Hydroxymandelonitrile + beta-D-Glucose (R10035, EC 3.2.1.21). Catalysed by beta-glucosidase: 132220790.
  Sphinganine <=> Sphinganine 1-phosphate. ATP + Sphinganine <=> ADP + Sphinganine 1-phosphate (R02976, EC 2.7.1.91). Catalysed by sphingosine kinase: SPHK2, SPHK1.
  Sphinganine 1-phosphate <=> Ethanolamine phosphate. Sphinganine 1-phosphate <=> Ethanolamine phosphate + Hexadecanal (R02464, EC 4.1.2.27). Catalysed by sphinganine-1-phosphate aldolase: SGPL1.
  Ethanolamine phosphate <=> Acetaldehyde. Ethanolamine phosphate + H2O <=> Acetaldehyde + Ammonia + Orthophosphate (R00748, EC 4.2.3.2). Catalysed by ethanolamine-phosphate phospho-lyase: ETNPPL (132214684).
  Sphinganine <=> Dihydroceramide. Dihydroceramide + H2O <=> Fatty acid + Sphinganine (R06518, EC 3.5.1.23). Catalysed by dihydroceramidase: ACER3 (132240770); acid ceramidase: ASAH1; neutral ceramidase: ASAH2.
  Sphinganine <=> Sphinganine 1-phosphate. Sphinganine 1-phosphate + H2O <=> Sphinganine + Orthophosphate (R06520, EC 3.1.3.4). Catalysed by phospholipid phosphatase: PLPP3, PLPP1, PLPP2; sphingosine-1-phosphate phosphatase 1: SGPP1 (132233384); sphingosine-1-phosphate phosphotase 2: SGPP2 (132238284).
  Phytosphingosine <=> Phytoceramide. Phytoceramide + H2O <=> Fatty acid + Phytosphingosine (R06528, EC 3.5.1.23). Catalysed by acid ceramidase: ASAH1; neutral ceramidase: ASAH2.
  N-Acylsphingosine <=> Ceramide 1-phosphate. ATP + N-Acylsphingosine <=> ADP + Ceramide 1-phosphate (R01495, EC 2.7.1.138). Catalysed by ceramide kinase: CERK (132225934).
  N-Acylsphingosine <=> Sphingosine. Acyl-CoA + Sphingosine <=> CoA + N-Acylsphingosine (R01496, EC 2.3.1.291, 2.3.1.297, 2.3.1.298, 2.3.1.299). Catalysed by sphingoid base N-stearoyltransferase: CERS1; sphingoid base N-palmitoyltransferase: CERS5, CERS6; very-long-chain ceramide synthase: CERS2, CERS4; very-long-chain ceramide synthase / ultra-long-chain ceramide synthase: 132217889, CERS3.
  Sphingosine <=> Psychosine. UDP-alpha-D-galactose + Sphingosine <=> UDP + Psychosine (R01928, EC 2.4.1.47). Catalysed by ceramide galactosyltransferase: UGT8.
  Sphingosine <=> Sphingosine 1-phosphate. Sphingosine 1-phosphate + H2O <=> Sphingosine + Orthophosphate (R06521, EC 3.1.3.4). Catalysed by phospholipid phosphatase: PLPP3, PLPP1, PLPP2; sphingosine-1-phosphate phosphatase 1: SGPP1; sphingosine-1-phosphate phosphotase 2: SGPP2.
  Sphingosine <=> Psychosine. Psychosine + H2O <=> D-Galactose + Sphingosine (R13179, EC 3.2.1.46). Catalysed by galactosylceramidase: GALC (132230799).
  N-Acylsphingosine <=> Glucosylceramide. Glucosylceramide + H2O <=> D-Glucose + N-Acylsphingosine (R01498, EC 3.2.1.45). Catalysed by glucosylceramidase: GBA1 (132221166); non-lysosomal glucosylceramidase: GBA2 (132212129).
  N-Acylsphingosine <=> Sphingomyelin. Sphingomyelin + H2O <=> N-Acylsphingosine + Choline phosphate (R02541, EC 3.1.4.12). Catalysed by sphingomyelin phosphodiesterase: SMPD1 (132240906); sphingomyelin phosphodiesterase 2: SMPD2 (132237010); sphingomyelin phosphodiesterase 3: SMPD3 (132217433); sphingomyelin phosphodiesterase 4: SMPD4 (132221868); ectonucleotide pyrophosphatase/phosphodiesterase family member 7: ENPP7 (132219176), 132233057.
  N-Acylsphingosine <=> Galactosylceramide. Galactosylceramide + H2O <=> D-Galactose + N-Acylsphingosine (R03617, EC 3.2.1.46). Catalysed by galactosylceramidase: GALC.
  Galactosylceramide <=> GM4. Galactosylceramide + N-Acetylneuraminate <=> GM4 + H2O (R04018, EC 3.2.1.18). Catalysed by sialidase-1: NEU1 (132237701); sialidase-2/3/4: NEU2 (132237945), NEU4 (132237954), NEU3 (132240793).
  Galactosylceramide <=> Sulfatide. Sulfatide + H2O <=> Galactosylceramide + Sulfate (R04856, EC 3.1.6.8). Catalysed by arylsulfatase A: ARSA (132226828).
  N-Acylsphingosine <=> Ceramide 1-phosphate. Ceramide 1-phosphate + H2O <=> N-Acylsphingosine + Orthophosphate (R06522, EC 3.1.3.4). Catalysed by phospholipid phosphatase: PLPP3, PLPP1, PLPP2; sphingosine-1-phosphate phosphatase 1: SGPP1; sphingosine-1-phosphate phosphotase 2: SGPP2.
  S-(Hydroxymethyl)glutathione <=> S-Formylglutathione. S-(Hydroxymethyl)glutathione + NAD+ <=> S-Formylglutathione + NADH + H+ (R06983, EC 1.1.1.284). Catalysed by S-(hydroxymethyl)glutathione dehydrogenase / alcohol dehydrogenase: 132215913.
  S-Formylglutathione <=> Formate. S-Formylglutathione + H2O <=> Formate + Glutathione (R00527, EC 3.1.2.12). Catalysed by S-formylglutathione hydrolase: ESD (132228295).
  (GlcNAc)2 (Man)5 (Asn)1 <=> (GlcNAc)3 (Man)5 (Asn)1. UDP-N-acetyl-D-glucosamine + G00012 <=> UDP + G00013 (R05983, EC 2.4.1.101). Catalysed by alpha-1,3-mannosyl-glycoprotein beta-1,2-N-acetylglucosaminyltransferase: MGAT1 (132234586).
  (GalNAc)2 (GlcA)1 (S)2 <=> DWA-2. G12336 + H2O <=> DWA-2 + N-Acetylgalactosamine 4-sulfate (R07825, EC 3.2.1.35). Catalysed by hyaluronoglucosaminidase: SPAM1, HYAL4, HYAL2, HYAL3, HYAL1.
  Molybdoenzyme molybdenum cofactor <=> Thio-molybdenum cofactor. Molybdoenzyme molybdenum cofactor + L-Cysteine + Reduced acceptor + H+ <=> Thio-molybdenum cofactor + L-Alanine + H2O + Acceptor (R11583, EC 2.8.1.9). Catalysed by molybdenum cofactor sulfurtransferase: MOCOS (132239970).
  Dopamine <=> 3,4-Dihydroxyphenylacetaldehyde. Dopamine + H2O + Oxygen <=> 3,4-Dihydroxyphenylacetaldehyde + Ammonia + Hydrogen peroxide (R04300, EC 1.4.3.21, 1.4.3.4). Catalysed by monoamine oxidase: MAOB, 132224370; primary-amine oxidase: AOC3, AOC2, 132218683.
  Dopamine <=> 3-Methoxytyramine. S-Adenosyl-L-methionine + Dopamine <=> S-Adenosyl-L-homocysteine + 3-Methoxytyramine (R04301, EC 2.1.1.6). Catalysed by catechol O-methyltransferase: COMT (132221804).
  3-Methoxytyramine <=> 3-Methoxy-4-hydroxyphenylacetaldehyde. 3-Methoxytyramine + H2O + Oxygen <=> 3-Methoxy-4-hydroxyphenylacetaldehyde + Hydrogen peroxide + Ammonia (R04890, EC 1.4.3.4). Catalysed by monoamine oxidase: MAOB, 132224370.
  3-Methoxy-4-hydroxyphenylacetaldehyde <=> Homovanillate. 3-Methoxy-4-hydroxyphenylacetaldehyde + NAD+ + H2O <=> Homovanillate + NADH + H+ (R04888, EC 1.2.1.5). Catalysed by aldehyde dehydrogenase (NAD(P)+): ALDH3A1, ALDH3B2, ALDH3B1.
  Homovanillate <=> 3,4-Dihydroxyphenylacetate. S-Adenosyl-L-methionine + 3,4-Dihydroxyphenylacetate <=> S-Adenosyl-L-homocysteine + Homovanillate (R03304, EC 2.1.1.6). Catalysed by catechol O-methyltransferase: COMT.
  3-Methoxy-4-hydroxyphenylacetaldehyde <=> Homovanillate. 3-Methoxy-4-hydroxyphenylacetaldehyde + NADP+ + H2O <=> Homovanillate + NADPH + H+ (R04889, EC 1.2.1.5). Catalysed by aldehyde dehydrogenase (NAD(P)+): ALDH3A1, ALDH3B2, ALDH3B1.
  gamma-L-Glutamyl-L-cysteine <=> 5-Oxoproline + L-Cysteine (R02743, EC 4.3.2.9). Catalysed by gamma-glutamylcyclotransferase: GGCT (132243095).
  5-Oxoproline <=> L-Glutamate. ATP + 5-Oxoproline + 2 H2O <=> ADP + Orthophosphate + L-Glutamate (R00251, EC 3.5.2.9). Catalysed by 5-oxoprolinase (ATP-hydrolysing): OPLAH (132219840).
  Propanoate <=> Propanoyl-CoA. ATP + Propanoate + CoA <=> AMP + Diphosphate + Propanoyl-CoA (R00925, EC 6.2.1.1, 6.2.1.17). Catalysed by acetyl-CoA synthetase: ACSS1, ACSS2; propionyl-CoA synthetase: ACSS3 (132227978).
  D-Tagatose 6-phosphate <=> D-Tagatose 1,6-bisphosphate. D-Tagatose 6-phosphate + ATP <=> D-Tagatose 1,6-bisphosphate + ADP (R03236, EC 2.7.1.11). Catalysed by 6-phosphofructokinase 1: PFKP, PFKM, PFKL.
  D-Tagatose 6-phosphate <=> D-Tagatose 1,6-bisphosphate. CTP + D-Tagatose 6-phosphate <=> CDP + D-Tagatose 1,6-bisphosphate (R03237, EC 2.7.1.11). Catalysed by 6-phosphofructokinase 1: PFKP, PFKM, PFKL.
  D-Tagatose 6-phosphate <=> D-Tagatose 1,6-bisphosphate. UTP + D-Tagatose 6-phosphate <=> UDP + D-Tagatose 1,6-bisphosphate (R03238, EC 2.7.1.11). Catalysed by 6-phosphofructokinase 1: PFKP, PFKM, PFKL.
  D-Tagatose 6-phosphate <=> D-Tagatose 1,6-bisphosphate. ITP + D-Tagatose 6-phosphate <=> IDP + D-Tagatose 1,6-bisphosphate (R03239, EC 2.7.1.11). Catalysed by 6-phosphofructokinase 1: PFKP, PFKM, PFKL.
  D-myo-Inositol 1,4,5-trisphosphate <=> 1D-myo-Inositol 1,4-bisphosphate. D-myo-Inositol 1,4,5-trisphosphate + H2O <=> 1D-myo-Inositol 1,4-bisphosphate + Orthophosphate (R03394, EC 3.1.3.56). Catalysed by inositol polyphosphate 5-phosphatase INPP5A: INPP5A; inositol polyphosphate 5-phosphatase INPP5J/K: INPP5K, INPP5J.
  1D-myo-Inositol 1,4-bisphosphate <=> myo-Inositol 4-phosphate. 1D-myo-Inositol 1,4-bisphosphate + H2O <=> myo-Inositol 4-phosphate + Orthophosphate (R03393, EC 3.1.3.57). Catalysed by inositol polyphosphate 1-phosphatase: INPP1.
  myo-Inositol 4-phosphate <=> myo-Inositol. myo-Inositol 4-phosphate + H2O <=> myo-Inositol + Orthophosphate (R01186, EC 3.1.3.25). Catalysed by myo-inositol-1(or 4)-monophosphatase: IMPA1, IMPA2.
  D-myo-Inositol 1,4,5-trisphosphate <=> 1D-myo-Inositol 1,3,4,5-tetrakisphosphate. 1D-myo-Inositol 1,3,4,5-tetrakisphosphate + H2O <=> D-myo-Inositol 1,4,5-trisphosphate + Orthophosphate (R03434, EC 3.1.3.62). Catalysed by multiple inositol-polyphosphate phosphatase / 2,3-bisphosphoglycerate 3-phosphatase: MINPP1.
  1D-myo-Inositol 1,3,4,5-tetrakisphosphate <=> 1D-myo-Inositol 1,3,4-trisphosphate. ATP + 1D-myo-Inositol 1,3,4-trisphosphate <=> ADP + 1D-myo-Inositol 1,3,4,5-tetrakisphosphate (R03428, EC 2.7.1.159). Catalysed by inositol-1,3,4-trisphosphate 5/6-kinase / inositol-tetrakisphosphate 1-kinase: ITPK1.
  D-myo-Inositol 1,4,5-trisphosphate <=> 1D-myo-Inositol 1,4,5,6-tetrakisphosphate. ATP + D-myo-Inositol 1,4,5-trisphosphate <=> ADP + 1D-myo-Inositol 1,4,5,6-tetrakisphosphate (R05800, EC 2.7.1.151). Catalysed by inositol-polyphosphate multikinase: IPMK.
  1D-myo-Inositol 1,4,5,6-tetrakisphosphate <=> 1D-myo-Inositol 1,3,4,5,6-pentakisphosphate. ATP + 1D-myo-Inositol 1,4,5,6-tetrakisphosphate <=> ADP + 1D-myo-Inositol 1,3,4,5,6-pentakisphosphate (R05801, EC 2.7.1.151). Catalysed by inositol-polyphosphate multikinase: IPMK.
  Putrescine <=> 4-Aminobutyraldehyde. Putrescine + Oxygen + H2O <=> 4-Aminobutyraldehyde + Ammonia + Hydrogen peroxide (R01151, EC 1.4.3.22). Catalysed by diamine oxidase: AOC1, 132242623.
  4-Aminobutyraldehyde <=> 4-Aminobutanoate. 4-Aminobutyraldehyde + NADP+ + H2O <=> 4-Aminobutanoate + NADPH + H+ (R01986, EC 1.2.1.3). Catalysed by aldehyde dehydrogenase (NAD+): ALDH1B1, ALDH16A1, ALDH3A2, ALDH2; aldehyde dehydrogenase family 9 member A1: ALDH9A1; aldehyde dehydrogenase family 7 member A1: ALDH7A1.
  4-Aminobutyraldehyde <=> 4-Aminobutanoate. 4-Aminobutyraldehyde + NAD+ + H2O <=> 4-Aminobutanoate + NADH + H+ (R02549, EC 1.2.1.3). Catalysed by aldehyde dehydrogenase (NAD+): ALDH1B1, ALDH16A1, ALDH3A2, ALDH2; aldehyde dehydrogenase family 9 member A1: ALDH9A1; aldehyde dehydrogenase family 7 member A1: ALDH7A1.
  N-Methylputrescine <=> 1-Methylpyrrolinium. N-Methylputrescine + Oxygen + H+ <=> 1-Methylpyrrolinium + Hydrogen peroxide + Ammonia (R04027, EC 1.4.3.21). Catalysed by primary-amine oxidase: AOC3, AOC2, 132218683.
  Putrescine <=> N-Acetylputrescine. Acetyl-CoA + Putrescine <=> CoA + N-Acetylputrescine (R01154, EC 2.3.1.57). Catalysed by diamine N-acetyltransferase: SAT2 (132218061), SAT1 (132224950).
  Spermidine <=> Spermine. S-Adenosylmethioninamine + Spermidine <=> 5'-Methylthioadenosine + Spermine (R02869, EC 2.5.1.22). Catalysed by spermine synthase: SMS (132225183), 132231169.
  5-Hydroxy-L-tryptophan <=> 5-Hydroxy-N-formylkynurenine. 5-Hydroxy-L-tryptophan + Oxygen <=> 5-Hydroxy-N-formylkynurenine (R02702, EC 1.13.11.52). Catalysed by indoleamine 2,3-dioxygenase: IDO2, IDO1.
  5-Hydroxy-N-formylkynurenine <=> 5-Hydroxykynurenine. 5-Hydroxy-N-formylkynurenine + H2O <=> 5-Hydroxykynurenine + Formate (R04911, EC 3.5.1.9). Catalysed by arylformamidase: AFMID.
  L-Noradrenaline <=> 3,4-Dihydroxymandelaldehyde. L-Noradrenaline + H2O + Oxygen <=> 3,4-Dihydroxymandelaldehyde + Ammonia + Hydrogen peroxide (R02532, EC 1.4.3.4). Catalysed by monoamine oxidase: MAOB, 132224370.
  3,4-Dihydroxymandelaldehyde <=> L-Adrenaline. L-Adrenaline + H2O + Oxygen <=> 3,4-Dihydroxymandelaldehyde + Methylamine + Hydrogen peroxide (R02919, EC 1.4.3.4). Catalysed by monoamine oxidase: MAOB, 132224370.
  L-Adrenaline <=> L-Metanephrine. S-Adenosyl-L-methionine + L-Adrenaline <=> S-Adenosyl-L-homocysteine + L-Metanephrine (R02920, EC 2.1.1.6). Catalysed by catechol O-methyltransferase: COMT.
  L-Metanephrine <=> 3-Methoxy-4-hydroxyphenylglycolaldehyde. L-Metanephrine + H2O + Oxygen <=> 3-Methoxy-4-hydroxyphenylglycolaldehyde + Hydrogen peroxide + Methylamine (R04894, EC 1.4.3.4). Catalysed by monoamine oxidase: MAOB, 132224370.
  3-Methoxy-4-hydroxyphenylglycolaldehyde <=> 3-Methoxy-4-hydroxymandelate. 3-Methoxy-4-hydroxyphenylglycolaldehyde + NAD+ + H2O <=> 3-Methoxy-4-hydroxymandelate + NADH + H+ (R04891, EC 1.2.1.5). Catalysed by aldehyde dehydrogenase (NAD(P)+): ALDH3A1, ALDH3B2, ALDH3B1.
  3-Methoxy-4-hydroxyphenylglycolaldehyde <=> 3-Methoxy-4-hydroxymandelate. 3-Methoxy-4-hydroxyphenylglycolaldehyde + NADP+ + H2O <=> 3-Methoxy-4-hydroxymandelate + NADPH + H+ (R04892, EC 1.2.1.5). Catalysed by aldehyde dehydrogenase (NAD(P)+): ALDH3A1, ALDH3B2, ALDH3B1.
  3,4-Dihydroxymandelaldehyde <=> 3,4-Dihydroxyphenylethyleneglycol. 3,4-Dihydroxyphenylethyleneglycol + NAD+ <=> 3,4-Dihydroxymandelaldehyde + NADH + H+ (R04880, EC 1.1.1.1). Catalysed by S-(hydroxymethyl)glutathione dehydrogenase / alcohol dehydrogenase: 132215913; alcohol dehydrogenase 1/7: 132215907; alcohol dehydrogenase 6: ADH6; alcohol dehydrogenase 4: 132215912.
  3,4-Dihydroxyphenylethyleneglycol <=> 3-Methoxy-4-hydroxyphenylethyleneglycol. S-Adenosyl-L-methionine + 3,4-Dihydroxyphenylethyleneglycol <=> S-Adenosyl-L-homocysteine + 3-Methoxy-4-hydroxyphenylethyleneglycol (R04881, EC 2.1.1.6). Catalysed by catechol O-methyltransferase: COMT.
  3,4-Dihydroxymandelaldehyde <=> 3,4-Dihydroxymandelate. 3,4-Dihydroxymandelaldehyde + NAD+ + H2O <=> 3,4-Dihydroxymandelate + NADH + H+ (R04882, EC 1.2.1.5). Catalysed by aldehyde dehydrogenase (NAD(P)+): ALDH3A1, ALDH3B2, ALDH3B1.
  3,4-Dihydroxymandelate <=> 3-Methoxy-4-hydroxymandelate. S-Adenosyl-L-methionine + 3,4-Dihydroxymandelate <=> S-Adenosyl-L-homocysteine + 3-Methoxy-4-hydroxymandelate (R04887, EC 2.1.1.6). Catalysed by catechol O-methyltransferase: COMT.
  3,4-Dihydroxymandelaldehyde <=> 3,4-Dihydroxymandelate. 3,4-Dihydroxymandelaldehyde + NADP+ + H2O <=> 3,4-Dihydroxymandelate + NADPH + H+ (R04883, EC 1.2.1.5). Catalysed by aldehyde dehydrogenase (NAD(P)+): ALDH3A1, ALDH3B2, ALDH3B1.
  L-Noradrenaline <=> L-Normetanephrine. S-Adenosyl-L-methionine + L-Noradrenaline <=> S-Adenosyl-L-homocysteine + L-Normetanephrine (R02534, EC 2.1.1.6). Catalysed by catechol O-methyltransferase: COMT.
  L-Normetanephrine <=> 3-Methoxy-4-hydroxyphenylglycolaldehyde. L-Normetanephrine + H2O + Oxygen <=> 3-Methoxy-4-hydroxyphenylglycolaldehyde + Ammonia + Hydrogen peroxide (R04893, EC 1.4.3.4). Catalysed by monoamine oxidase: MAOB, 132224370.
  L-Glutamate 5-semialdehyde <=> L-Glutamate. L-Glutamate 5-semialdehyde + NAD+ + H2O <=> L-Glutamate + NADH + H+ (R00245, EC 1.2.1.88). Catalysed by 1-pyrroline-5-carboxylate dehydrogenase: ALDH4A1.
  3'-Phosphoadenylyl sulfate <=> Adenylyl sulfate. 3'-Phosphoadenylyl sulfate + H2O <=> Adenylyl sulfate + Orthophosphate (R00508, EC 3.1.3.7). Catalysed by 3'(2'), 5'-bisphosphate nucleotidase: BPNT1 (132222612); Golgi-resident PAP phosphatase: BPNT2 (132220174).
  UDP-alpha-D-galactose <=> Lactose. UDP-alpha-D-galactose + D-Glucose <=> UDP + Lactose (R00503, EC 2.4.1.22). Catalysed by alpha-lactalbumin: LALBA (132226096); beta-1,4-galactosyltransferase 1: B4GALT1; beta-1,4-galactosyltransferase 2: B4GALT2.
  Lactose <=> alpha-D-Glucose + D-Galactose. Lactose + H2O <=> alpha-D-Glucose + D-Galactose (R01678, EC 3.2.1.108, 3.2.1.23). Catalysed by lactase-phlorizin hydrolase: LCT (132238677); beta-galactosidase: GLB1.
  Raffinose <=> Sucrose. Raffinose + H2O <=> D-Galactose + Sucrose (R01103, EC 3.2.1.22). Catalysed by alpha-galactosidase: GLA (132224687).
  Melibiose <=> D-Glucose. Melibiose + H2O <=> D-Galactose + D-Glucose (R01101, EC 3.2.1.22). Catalysed by alpha-galactosidase: GLA.
  D-Gal alpha 1->6D-Gal alpha 1->6D-Glucose <=> D-Galactose. D-Gal alpha 1->6D-Gal alpha 1->6D-Glucose + H2O <=> D-Galactose + Melibiose (R05549, EC 3.2.1.22). Catalysed by alpha-galactosidase: GLA.
  Raffinose <=> Stachyose. Stachyose + H2O <=> Raffinose + D-Galactose (R03634, EC 3.2.1.22). Catalysed by alpha-galactosidase: GLA.
  1-Alkyl-2-acylglycerol <=> 1-Alkyl-2-acylglycerophosphoethanolamine. CDP-ethanolamine + 1-Alkyl-2-acylglycerol <=> CMP + 1-Alkyl-2-acylglycerophosphoethanolamine (R06364, EC 2.7.8.1). Catalysed by ethanolaminephosphotransferase: SELENOI; choline/ethanolamine phosphotransferase: CEPT1.
  sn-Glycerol 3-phosphate <=> Glycerone phosphate. sn-Glycerol 3-phosphate + NAD+ <=> Glycerone phosphate + NADH + H+ (R00842, EC 1.1.1.8). Catalysed by glycerol-3-phosphate dehydrogenase (NAD+): GPD1L (132215636), GPD1 (132227573).
  sn-Glycerol 3-phosphate <=> Glycerol. ATP + Glycerol <=> ADP + sn-Glycerol 3-phosphate (R00847, EC 2.7.1.30). Catalysed by glycerol kinase: GK2 (132227192).
  sn-Glycerol 3-phosphate <=> Glycerone phosphate. sn-Glycerol 3-phosphate + FAD <=> Glycerone phosphate + FADH2 (R00848, EC 1.1.5.3). Catalysed by glycerol-3-phosphate dehydrogenase: GPD2 (132238623).
  Acylglycerone phosphate <=> O-Alkylglycerone phosphate. Acylglycerone phosphate + Long-chain alcohol <=> O-Alkylglycerone phosphate + Long-chain acid anion (R04311, EC 2.5.1.26). Catalysed by alkyldihydroxyacetonephosphate synthase: AGPS (132238488).
  1-Alkyl-2-acetyl-sn-glycerol <=> 2-Acetyl-1-alkyl-sn-glycero-3-phosphocholine. CDP-choline + 1-Alkyl-2-acetyl-sn-glycerol <=> CMP + 2-Acetyl-1-alkyl-sn-glycero-3-phosphocholine (R04321, EC 2.7.8.2). Catalysed by diacylglycerol cholinephosphotransferase: CHPT1; choline/ethanolamine phosphotransferase: CEPT1.
  2-Acetyl-1-alkyl-sn-glycero-3-phosphocholine <=> 1-Organyl-2-lyso-sn-glycero-3-phosphocholine. Acetyl-CoA + 1-Organyl-2-lyso-sn-glycero-3-phosphocholine <=> CoA + 2-Acetyl-1-alkyl-sn-glycero-3-phosphocholine (R03437, EC 2.3.1.67). Catalysed by lysophosphatidylcholine acyltransferase / lyso-PAF acetyltransferase: LPCAT2 (132217574), 132230809, LPCAT1 (132233640); lysophospholipid acyltransferase: LPCAT4 (132239455).
  1-Organyl-2-lyso-sn-glycero-3-phosphocholine <=> 1-Radyl-2-acyl-sn-glycero-3-phosphocholine. Acyl-CoA + 1-Organyl-2-lyso-sn-glycero-3-phosphocholine <=> CoA + 1-Radyl-2-acyl-sn-glycero-3-phosphocholine (R03438, EC 2.3.1.23). Catalysed by lysophosphatidylcholine acyltransferase / lyso-PAF acetyltransferase: LPCAT2, 132230809, LPCAT1.
  1-Organyl-2-lyso-sn-glycero-3-phosphocholine <=> 1-Radyl-2-acyl-sn-glycero-3-phosphocholine. 1-Radyl-2-acyl-sn-glycero-3-phosphocholine + H2O <=> 1-Organyl-2-lyso-sn-glycero-3-phosphocholine + Carboxylate (R07387, EC 3.1.1.4). Catalysed by secretory phospholipase A2: PLA2G12A, PLA2G12B, PLA2G1B, PLA2G3, PLA2G2F, PLA2G2D, PLA2G5, PLA2G2E, PLA2G2C, 132231588, 132231589, 132231590, 132231592, PLA2G2A, 132233109; phospholipase B1, membrane-associated: PLB1; cytosolic phospholipase A2: PLA2G4D, PLA2G4A, PLA2G4F, PLA2G4E; calcium-independent phospholipase A2: PLA2G6; HRAS-like suppressor 3: 132241510, 132241511, PLAAT3, 132241514.
  2-Acetyl-1-alkyl-sn-glycero-3-phosphocholine <=> 1-Organyl-2-lyso-sn-glycero-3-phosphocholine. 2-Acetyl-1-alkyl-sn-glycero-3-phosphocholine + H2O <=> 1-Organyl-2-lyso-sn-glycero-3-phosphocholine + Acetate (R04452, EC 3.1.1.47). Catalysed by platelet-activating factor acetylhydrolase: PAFAH2 (132231501), PLA2G7 (132237261); platelet-activating factor acetylhydrolase IB subunit alpha: PAFAH1B1 (132218221); platelet-activating factor acetylhydrolase IB subunit beta/gamma: PAFAH1B3 (132216829), PAFAH1B2 (132240518).
  1,2-Diacyl-sn-glycerol <=> Phosphatidate. ATP + 1,2-Diacyl-sn-glycerol <=> ADP + Phosphatidate (R02240, EC 2.7.1.107). Catalysed by diacylglycerol kinase (ATP): DGKE (132218391), DGKQ (132222847), DGKK (132224921), DGKA (132227732), DGKH (132228396), DGKG (132230193), DGKD (132238371), DGKZ (132241213), DGKI (132242803), DGKB (132242996).
  N-Acetyl-D-glucosamine 6-phosphate <=> D-Glucosamine 6-phosphate. N-Acetyl-D-glucosamine 6-phosphate + H2O <=> D-Glucosamine 6-phosphate + Acetate (R02059, EC 3.5.1.25). Catalysed by N-acetylglucosamine-6-phosphate deacetylase: AMDHD2 (132232953).
  cis-4-Hydroxy-D-proline <=> 1-Pyrroline-4-hydroxy-2-carboxylate. cis-4-Hydroxy-D-proline + Oxygen <=> 1-Pyrroline-4-hydroxy-2-carboxylate + Hydrogen peroxide (R04221, EC 1.4.3.3). Catalysed by D-amino-acid oxidase: DAO.
  3-(Methylthio)propanoate <=> 1,2-Dihydroxy-5-(methylthio)pent-1-en-3-one. 1,2-Dihydroxy-5-(methylthio)pent-1-en-3-one + Oxygen <=> 3-(Methylthio)propanoate + Formate + CO (R07363, EC 1.13.11.53). Catalysed by 1,2-dihydroxy-3-keto-5-methylthiopentene dioxygenase: ADI1.
  Ethylene oxide <=> Ethylene glycol. Ethylene oxide + H2O <=> Ethylene glycol (R05842, EC 3.3.2.10). Catalysed by soluble epoxide hydrolase / lipid-phosphate phosphatase: 132235327, 132235331.
  Phytic acid <=> 1-Diphosinositol pentakisphosphate. ATP + Phytic acid <=> ADP + 1-Diphosinositol pentakisphosphate (R05799, EC 2.7.4.24). Catalysed by inositol-hexakisphosphate/diphosphoinositol-pentakisphosphate 1-kinase: PPIP5K2 (132233381), PPIP5K1 (132238226).
  1-Diphosinositol pentakisphosphate <=> 1D-myo-Inositol 1,5-bis(diphosphate) 2,3,4,6-tetrakisphosphate. ATP + 1-Diphosinositol pentakisphosphate <=> ADP + 1D-myo-Inositol 1,5-bis(diphosphate) 2,3,4,6-tetrakisphosphate (R10548, EC 2.7.4.21). Catalysed by inositol-hexakisphosphate 5-kinase: IP6K1 (132215852), IP6K2 (132215897), IP6K3 (132237457).
  Phytic acid <=> 5-PP-InsP5. ATP + Phytic acid <=> ADP + 5-PP-InsP5 (R09087, EC 2.7.4.21). Catalysed by inositol-hexakisphosphate 5-kinase: IP6K1, IP6K2, IP6K3.
  5-PP-InsP5 <=> 1D-myo-Inositol 1,5-bis(diphosphate) 2,3,4,6-tetrakisphosphate. ATP + 5-PP-InsP5 <=> ADP + 1D-myo-Inositol 1,5-bis(diphosphate) 2,3,4,6-tetrakisphosphate (R08964, EC 2.7.4.24). Catalysed by inositol-hexakisphosphate/diphosphoinositol-pentakisphosphate 1-kinase: PPIP5K2, PPIP5K1.
  Calcidiol <=> Secalciferol. Calcidiol + 2 Reduced adrenal ferredoxin + 2 H+ + Oxygen <=> Secalciferol + 2 Oxidized adrenal ferredoxin + H2O (R09516, EC 1.14.15.16). Catalysed by vitamin D3 24-hydroxylase: CYP24A1 (132239226).
  Calcitriol <=> Calcitetrol. Calcitriol + 2 Reduced adrenal ferredoxin + 2 H+ + Oxygen <=> Calcitetrol + 2 Oxidized adrenal ferredoxin + H2O (R09515, EC 1.14.15.16). Catalysed by vitamin D3 24-hydroxylase: CYP24A1.
  1-Acylglycerol <=> 1-Acyl-sn-glycerol 3-phosphate. ATP + 1-Acylglycerol <=> ADP + 1-Acyl-sn-glycerol 3-phosphate (R02757, EC 2.7.1.94). Catalysed by acylglycerol kinase: AGK (132242844).
  1-Acylglycerol <=> 1,2-Diacyl-sn-glycerol. Acyl-CoA + 1-Acylglycerol <=> CoA + 1,2-Diacyl-sn-glycerol (R03755, EC 2.3.1.22). Catalysed by 2-acylglycerol O-acyltransferase 3: MOGAT3; 2-acylglycerol O-acyltransferase 2: 132233238, MOGAT2 (132240781); 2-acylglycerol O-acyltransferase 1: MOGAT1 (132238281).
  1-Acylglycerol <=> 1,2-Diacyl-sn-glycerol. 2,3-Dehydroacyl-CoA + 1-Acylglycerol <=> CoA + 1,2-Diacyl-sn-glycerol (R03756, EC 2.3.1.22). Catalysed by 2-acylglycerol O-acyltransferase 3: MOGAT3; 2-acylglycerol O-acyltransferase 2: 132233238, MOGAT2; 2-acylglycerol O-acyltransferase 1: MOGAT1.
  Lactosylceramide <=> Globotriaosylceramide. H2O + Globotriaosylceramide <=> D-Galactose + Lactosylceramide (R05961, EC 3.2.1.22). Catalysed by alpha-galactosidase: GLA.
  Globotriaosylceramide <=> Globoside. H2O + Globoside <=> N-Acetyl-D-galactosamine + Globotriaosylceramide (R05963, EC 3.2.1.52). Catalysed by hexosaminidase: HEXA, HEXB.
  Globoside <=> Galactosylgloboside. UDP-D-galactose + Globoside <=> UDP + Galactosylgloboside (R05964, EC 2.4.1.-). Catalysed by beta-1,3-galactosyltransferase 5: B3GALT5.
  Galactosylgloboside <=> Monosialylgalactosylgloboside. CMP-N-acetylneuraminate + Galactosylgloboside <=> CMP + Monosialylgalactosylgloboside (R05967, EC 2.4.3.2). Catalysed by beta-galactoside alpha-2,3-sialyltransferase (sialyltransferase 4A): ST3GAL1; beta-galactoside alpha-2,3-sialyltransferase (sialyltransferase 4B): ST3GAL2.
  Monosialylgalactosylgloboside <=> V3(NeuAc)2-Gb5Cer. Monosialylgalactosylgloboside + CMP-N-acetylneuraminate <=> V3(NeuAc)2-Gb5Cer + CMP (R13175, EC 2.4.3.8). Catalysed by alpha-N-acetylneuraminate alpha-2,8-sialyltransferase (sialyltransferase 8A): ST8SIA1.
  Globoside <=> IV4-alpha-Gal-Gb4Cer. UDP-D-galactose + Globoside <=> UDP + IV4-alpha-Gal-Gb4Cer (R11376, EC 2.4.1.228). Catalysed by lactosylceramide 4-alpha-galactosyltransferase: 132223453, 132223544, A4GALT.
  IV4-alpha-Gal-Gb4Cer <=> NORint. UDP-N-acetyl-D-galactosamine + IV4-alpha-Gal-Gb4Cer <=> UDP + NORint (R11379, EC 2.4.1.79). Catalysed by galactosylgalactosylglucosylceramide beta-D-acetylgalactosaminyltransferase: B3GALNT1.
  NORint <=> NOR2 antigen. UDP-D-galactose + NORint <=> UDP + NOR2 antigen (R11377, EC 2.4.1.228). Catalysed by lactosylceramide 4-alpha-galactosyltransferase: 132223453, 132223544, A4GALT.
  Lactosylceramide <=> iGb3-Cer. UDP-D-galactose + Lactosylceramide <=> UDP + iGb3-Cer (R11320, EC 2.4.1.87). Catalysed by alpha-1,3-galactosyltransferase 2: A3GALT2 (132231345).
  GM3 <=> GM2. UDP-N-acetyl-D-galactosamine + GM3 <=> UDP + GM2 (R05939, EC 2.4.1.92). Catalysed by (N-Acetylneuraminyl)-galactosylglucosylceramide N-acetylgalactosaminyltransferase: B4GALNT1 (132227818).
  GM2 <=> GM1. UDP-D-galactose + GM2 <=> UDP + GM1 (R05941, EC 2.4.1.62). Catalysed by ganglioside galactosyltransferase: B3GALT4 (132237475).
  GM1 <=> GD1a. CMP-N-acetylneuraminate + GM1 <=> CMP + GD1a (R05942, EC 2.4.3.2). Catalysed by beta-galactoside alpha-2,3-sialyltransferase (sialyltransferase 4A): ST3GAL1; beta-galactoside alpha-2,3-sialyltransferase (sialyltransferase 4B): ST3GAL2.
  GD1a <=> GT1a. CMP-N-acetylneuraminate + GD1a <=> CMP + GT1a (R05943, EC 2.4.3.-). Catalysed by alpha-N-acetyl-neuraminate alpha-2,8-sialyltransferase (sialyltransferase 8E): ST8SIA5.
  GM2 <=> GM1. GM1 + H2O <=> GM2 + D-Galactose (R06010, EC 3.2.1.23). Catalysed by beta-galactosidase: GLB1.
  GM3 <=> GM2. GM2 + H2O <=> GM3 + N-Acetyl-D-galactosamine (R06004, EC 3.2.1.52). Catalysed by hexosaminidase: HEXA, HEXB.
  GD3 <=> GD2. UDP-N-acetyl-D-galactosamine + GD3 <=> UDP + GD2 (R05946, EC 2.4.1.92). Catalysed by (N-Acetylneuraminyl)-galactosylglucosylceramide N-acetylgalactosaminyltransferase: B4GALNT1.
  GD2 <=> GD1b. UDP-D-galactose + GD2 <=> UDP + GD1b (R05948, EC 2.4.1.62). Catalysed by ganglioside galactosyltransferase: B3GALT4.
  GD1b <=> GT1b. CMP-N-acetylneuraminate + GD1b <=> CMP + GT1b (R05949, EC 2.4.3.2). Catalysed by beta-galactoside alpha-2,3-sialyltransferase (sialyltransferase 4A): ST3GAL1; beta-galactoside alpha-2,3-sialyltransferase (sialyltransferase 4B): ST3GAL2.
  GT1b <=> GQ1b. CMP-N-acetylneuraminate + GT1b <=> CMP + GQ1b (R05950, EC 2.4.99.-). Catalysed by alpha-N-acetyl-neuraminate alpha-2,8-sialyltransferase (sialyltransferase 8E): ST8SIA5.
  GT3 <=> GT2. UDP-N-acetyl-D-galactosamine + GT3 <=> UDP + GT2 (R05952, EC 2.4.1.92). Catalysed by (N-Acetylneuraminyl)-galactosylglucosylceramide N-acetylgalactosaminyltransferase: B4GALNT1.
  GT2 <=> GT1c. UDP-D-galactose + GT2 <=> UDP + GT1c (R05953, EC 2.4.1.62). Catalysed by ganglioside galactosyltransferase: B3GALT4.
  Choline phosphate <=> Choline. Choline phosphate + H2O <=> Choline + Orthophosphate (R06871, EC 3.1.3.75). Catalysed by phosphoethanolamine/phosphocholine phosphatase: PHOSPHO1 (132218871), 132231712.
